Path2Models BMID000000141891: Folate biosynthesis
Organism: Rhizobium leguminosarum bv. trifolii (strain WSM1325)
29 reactions and 29 genes.
The model assigns no subsystems; reactions are grouped by the KEGG pathway of their KEGG reaction, so a group may be only a fragment of its pathway. Arrows are two-way because the pipeline did not curate directions.

- H(+) + NADH(2-) + folate <-> dihydrofolate(2-) + NAD(+) in the intracellular. dihydrofolate:NAD+ oxidoreductase (EC 1.5.1.3), encoded by Rleg_2801.
- H(+) + NADH(2-) + dihydrofolate(2-) <-> (6S)-5,6,7,8-tetrahydrofolate + NAD(+) in the intracellular. 5,6,7,8-tetrahydrofolate:NAD+ oxidoreductase (EC 1.5.1.3), encoded by Rleg_2801.
- 2 H(+) + 2 NADH(2-) + folate <-> (6S)-5,6,7,8-tetrahydrofolate + 2 NAD(+) in the intracellular. 5,6,7,8-tetrahydrofolate:NAD+ oxidoreductase (EC 1.5.1.3), encoded by Rleg_2801.
- H(+) + dihydrofolate(2-) + NADPH <-> NADP(+) + (6S)-5,6,7,8-tetrahydrofolate in the intracellular. 5,6,7,8-tetrahydrofolate:NADP+ oxidoreductase (EC 1.5.1.3), encoded by Rleg_2801 or MetaCyc_GHX2_2831_MONOMER.
- H(+) + NADPH + folate <-> dihydrofolate(2-) + NADP(+) in the intracellular. dihydrofolate:NADP+ oxidoreductase (EC 1.5.1.3), encoded by Rleg_2801.
- H(+) + dihydrofolate(2-) + ADP + phosphate <-> ATP + L-glutamate + 7,8-dihydropteroate in the intracellular. 7,8-dihydropteroate:L-glutamate ligase (ADP-forming) (EC 6.3.2.12, 6.3.2.17), encoded by Rleg_4284 or MetaCyc_GHX2_4337_MONOMER.
- 2-Amino-4-hydroxy-6-hydroxymethyl-7,8-dihydropteridine diphosphate + 4-aminobenzoate <-> diphosphate(3-) + 7,8-dihydropteroate in the intracellular. 2-amino-4-hydroxy-6-hydroxymethyl-7,8-dihydropteridine-diphosphate:4-aminobenzoate 2-amino-4-hydroxydihydropteridine-6-methenyltransferase (EC 2.5.1.15), encoded by Rleg_2183 or MetaCyc_GHX2_2212_MONOMER.
- H2O + 7,8-dihydropteroate <-> 4-aminobenzoate + 2-amino-6-(hydroxymethyl)-7,8-dihydropteridin-4-ol in the intracellular. 2-amino-4-hydroxy-6-hydroxymethyl-7,8-dihydropteridine:4-aminobenzoate 2-amino-4-hydroxydihydropteridine-6-methenyltransferase (EC 2.5.1.15), encoded by Rleg_2183.
- H(+) + 2-Amino-4-hydroxy-6-hydroxymethyl-7,8-dihydropteridine diphosphate + AMP <-> ATP + 2-amino-6-(hydroxymethyl)-7,8-dihydropteridin-4-ol in the intracellular. ATP:2-amino-4-hydroxy-6-hydroxymethyl-7,8-dihydropteridine 6'-pyrophosphotransferase (EC 2.7.6.3), encoded by Rleg_2181 or MetaCyc_GHX2_2210_MONOMER.
- 7,8-dihydroneopterin <-> glycolaldehyde + 2-amino-6-(hydroxymethyl)-7,8-dihydropteridin-4-ol in the intracellular. 2-amino-4-hydroxy-6-(D-erythro-1,2,3-trihydroxypropyl)-7,8-dihydropteridine glycolaldehyde-lyase (EC 4.1.2.25), encoded by Rleg_2182 or MetaCyc_GHX2_2211_MONOMER.
- H(+) + pyruvate + 4-aminobenzoate <-> 4-amino-4-deoxychorismate(1-) in the intracellular. 4-amino-4-deoxychorismate pyruvate-lyase (EC 4.1.3.38), encoded by Rleg_3599 or MetaCyc_GHX2_1212_MONOMER.
- chorismate(2-) + L-glutamine zwitterion <-> 4-amino-4-deoxychorismate(1-) + L-glutamate in the intracellular. chorismate:L-glutamine aminotransferase (EC 2.6.1.85), encoded by Rleg_3598 or MetaCyc_GHX2_3639_MONOMER or MetaCyc_GHX2_4075_MONOMER or MetaCyc_GHX2_4578_MONOMER or MetaCyc_GHX2_4686_MONOMER.
- Tetrahydrofolyl-[Glu](n) + ATP + L-glutamate <-> Tetrahydrofolyl-[Glu](n) + ADP + phosphate in the intracellular. Tetrahydrofolyl-[Glu](n):L-glutamate gamma-ligase (ADP-forming) (EC 6.3.2.17), encoded by Rleg_4284.
- ATP + (6S)-5,6,7,8-tetrahydrofolate + L-glutamate <-> a tetrahydrofolate-glutamate + ADP + phosphate in the intracellular. Tetrahydrofolate:L-glutamate gamma-ligase (ADP-forming) (EC 6.3.2.17), encoded by Rleg_4284.
- H2O + GTP <-> diphosphate(3-) + cyclic pyranopterin monophosphate hydrate in the intracellular. GTP 8,9-lyase (cyclic pyranopterin monophosphate-forming) (EC 4.1.99.18), encoded by Rleg_2018 or Rleg_2247.
- cyclic pyranopterin monophosphate hydrate + 2 a sulfur acceptor <-> Molybdopterin in the intracellular. R09395, encoded by Rleg_1228 or Rleg_1230.
- H2O + 7,8-dihydroneopterin 3'-triphosphate(4-) <-> H(+) + diphosphate(3-) + 7,8-dihydroneopterin 3'-phosphate(2-) in the intracellular. R04638 (EC 3.6.1.-, 3.6.1.n4), no gene assigned.
- phosphate + 7,8-dihydroneopterin <-> 7,8-dihydroneopterin 3'-phosphate(2-) + H2O in the intracellular. R04621 (EC 3.6.1.-), no gene assigned.
- 2 H(+) + 2 NADPH + folate <-> 2 NADP(+) + (6S)-5,6,7,8-tetrahydrofolate in the intracellular. 5,6,7,8-tetrahydrofolate:NADP+ oxidoreductase (EC 1.5.1.3), encoded by Rleg_2801.
- 3 H(+) + 7-cyano-7-deazaguanine + 2 NADPH <-> 7-ammoniomethyl-7-deazaguanine + 2 NADP(+) in the intracellular. 7-aminomethyl-7-carbaguanine:NADP+ oxidoreductase (EC 1.7.1.13), encoded by Rleg_3074 or MetaCyc_GHX2_3106_MONOMER.
- H(+) + H2O + GTP <-> Formamidopyrimidine nucleoside triphosphate in the intracellular. GTP 8,9-hydrolase (EC 3.5.4.16), encoded by Rleg_2049.
- H2O + Formamidopyrimidine nucleoside triphosphate <-> 2 H(+) + formate + triaminopyrimidine triphosphate in the intracellular. formamidopyrimidine nucleoside triphosphate amidohydrolase (EC 3.5.4.16), encoded by Rleg_2049.
- H(+) + triaminopyrimidine triphosphate <-> 2,5-Diamino-6-(5'-triphosphoryl-3',4'-trihydroxy-2'-oxopentyl)- amino-4-oxopyrimidine in the intracellular. 2,5-Diaminopyrimidine nucleoside triphosphate mutase (EC 3.5.4.16), encoded by Rleg_2049.
- H(+) + H2O + 7,8-dihydroneopterin 3'-triphosphate(4-) <-> 2,5-Diamino-6-(5'-triphosphoryl-3',4'-trihydroxy-2'-oxopentyl)- amino-4-oxopyrimidine in the intracellular. 2-Amino-4-hydroxy-6-(erythro-1,2,3-trihydroxypropyl) dihydropteridine triphosphate hydrolase (EC 3.5.4.16), encoded by Rleg_2049.
- H(+) + H2O + 7-cyano-7-deazaguanine + ADP + phosphate <-> NH4(+) + ATP + 7-carboxy-7-deazaguanine in the intracellular. 7-carboxy-7-carbaguanine:ammonia ligase (ADP-forming) (EC 6.3.4.20), encoded by Rleg_3788.
- H(+) + 6-carboxy-5,6,7,8-tetrahydropterin <-> NH4(+) + 7-carboxy-7-deazaguanine in the intracellular. 6-carboxy-5,6,7,8-tetrahydropterin ammonia-lyase (EC 4.3.99.3), encoded by Rleg_3790.
- 3 H2O + 7,8-dihydroneopterin 3'-triphosphate(4-) <-> 2 H(+) + 3 phosphate + 7,8-dihydroneopterin in the intracellular. 2-Amino-4-hydroxy-6-(erythro-1,2,3-trihydroxypropyl) dihydropteridine triphosphate phosphohydrolase (alkaline optimum) (EC 3.1.3.1), encoded by Rleg_4230.
- H(+) + triphosphate(4-) + 6-pyruvoyl-5,6,7,8-tetrahydropterin <-> H(+) + 7,8-dihydroneopterin 3'-triphosphate(4-) in the intracellular. 2-amino-4-hydroxy-6-(erythro-1,2,3-trihydroxypropyl) dihydropteridine triphosphate lyase (EC 4.2.3.12), encoded by Rleg_3789 or MetaCyc_GHX2_3831_MONOMER.
- H(+) + H2O + 7,8-dihydroneopterin 3'-triphosphate(4-) <-> 2 H(+) + 6-carboxy-5,6,7,8-tetrahydropterin + triphosphate(4-) + acetaldehyde in the intracellular. 7,8-dihydroneopterin 3'-triphosphate acetaldehyde-lyase (6-carboxy-5,6,7,8-tetrahydropterin and triphosphate-forming) (EC 4.1.2.50), encoded by Rleg_3789.

Genes: Rleg_2801, MetaCyc_GHX2_2831_MONOMER, Rleg_3598, MetaCyc_GHX2_3639_MONOMER, MetaCyc_GHX2_4075_MONOMER, MetaCyc_GHX2_4578_MONOMER, MetaCyc_GHX2_4686_MONOMER, Rleg_3599, MetaCyc_GHX2_1212_MONOMER, Rleg_4284, MetaCyc_GHX2_4337_MONOMER, Rleg_2183, MetaCyc_GHX2_2212_MONOMER, Rleg_2181, MetaCyc_GHX2_2210_MONOMER, Rleg_2182, MetaCyc_GHX2_2211_MONOMER, Rleg_2049, Rleg_4230, Rleg_3789, MetaCyc_GHX2_3831_MONOMER, Rleg_2018, Rleg_2247, Rleg_1228, Rleg_1230, Rleg_3790, Rleg_3788, Rleg_3074, MetaCyc_GHX2_3106_MONOMER